# Metabolic pathways - Francisella adeliensis (part 2 of 6)
KEGG pathway fad01100
Organism: Francisella adeliensis (Prokaryotes > Bacteria > other Gammaproteobacteria > Francisella)
Genes are placed on KEGG's reference pathway by orthology. The organism may not use every step.

## UDP-MurNAc biosynthesis, Fru-6P => UDP-MurNAc (module M00995, complete in this genome)
2) D-Glucosamine 6-phosphate <=> alpha-D-Glucosamine 1-phosphate. alpha-D-Glucosamine 1-phosphate <=> D-Glucosamine 6-phosphate (R02060, EC 5.4.2.10). Catalysed by phosphoglucosamine mutase: CDH04_08980.
3) alpha-D-Glucosamine 1-phosphate <=> N-Acetyl-alpha-D-glucosamine 1-phosphate. Acetyl-CoA + alpha-D-Glucosamine 1-phosphate <=> CoA + N-Acetyl-alpha-D-glucosamine 1-phosphate (R05332, EC 2.3.1.157). Catalysed by bifunctional UDP-N-acetylglucosamine pyrophosphorylase / glucosamine-1-phosphate N-acetyltransferase: glmU (CDH04_02390).
4) N-Acetyl-alpha-D-glucosamine 1-phosphate <=> UDP-N-acetyl-alpha-D-glucosamine. UTP + N-Acetyl-alpha-D-glucosamine 1-phosphate <=> Diphosphate + UDP-N-acetyl-alpha-D-glucosamine (R00416, EC 2.7.7.23). Catalysed by bifunctional UDP-N-acetylglucosamine pyrophosphorylase / glucosamine-1-phosphate N-acetyltransferase: glmU.
5) UDP-N-acetyl-alpha-D-glucosamine <=> UDP-N-acetyl-3-(1-carboxyvinyl)-D-glucosamine. Phosphoenolpyruvate + UDP-N-acetyl-alpha-D-glucosamine <=> UDP-N-acetyl-3-(1-carboxyvinyl)-D-glucosamine + Orthophosphate (R00660, EC 2.5.1.7). Catalysed by UDP-N-acetylglucosamine 1-carboxyvinyltransferase: CDH04_01735.
6) UDP-N-acetyl-3-(1-carboxyvinyl)-D-glucosamine <=> UDP-N-acetylmuramate. UDP-N-acetylmuramate + NAD+ <=> UDP-N-acetyl-3-(1-carboxyvinyl)-D-glucosamine + NADH + H+ (R03191, EC 1.3.1.98). Catalysed by UDP-N-acetylmuramate dehydrogenase: murB (CDH04_01740). Alternatively: UDP-N-acetylmuramate + NADP+ <=> UDP-N-acetyl-3-(1-carboxyvinyl)-D-glucosamine + NADPH + H+ (R03192, EC 1.3.1.98). Catalysed by UDP-N-acetylmuramate dehydrogenase: murB.

## Tryptophan biosynthesis, chorismate => tryptophan (module M00023, complete in this genome)
1) Chorismate <=> Anthranilate. Chorismate + Ammonia <=> Anthranilate + Pyruvate + H2O (R00985, EC 4.1.3.27). Catalysed by anthranilate synthase component I: CDH04_09760; anthranilate synthase component II: CDH04_04965, CDH04_09755. Alternatively: Chorismate + L-Glutamine <=> Anthranilate + Pyruvate + L-Glutamate (R00986, EC 4.1.3.27). Catalysed by anthranilate synthase component I: CDH04_09760; anthranilate synthase component II: CDH04_04965, CDH04_09755.
2) Anthranilate <=> N-(5-Phospho-D-ribosyl)anthranilate. N-(5-Phospho-D-ribosyl)anthranilate + Diphosphate <=> Anthranilate + 5-Phospho-alpha-D-ribose 1-diphosphate (R01073, EC 2.4.2.18). Catalysed by anthranilate phosphoribosyltransferase: trpD (CDH04_09750).
3) N-(5-Phospho-D-ribosyl)anthranilate <=> 1-(2-Carboxyphenylamino)-1-deoxy-D-ribulose 5-phosphate (R03509, EC 5.3.1.24). Catalysed by indole-3-glycerol phosphate synthase / phosphoribosylanthranilate isomerase: CDH04_09415.
4) 1-(2-Carboxyphenylamino)-1-deoxy-D-ribulose 5-phosphate <=> Indoleglycerol phosphate. 1-(2-Carboxyphenylamino)-1-deoxy-D-ribulose 5-phosphate <=> Indoleglycerol phosphate + CO2 + H2O (R03508, EC 4.1.1.48). Catalysed by indole-3-glycerol phosphate synthase / phosphoribosylanthranilate isomerase: CDH04_09415.
5) Indoleglycerol phosphate <=> L-Tryptophan. L-Serine + Indoleglycerol phosphate <=> L-Tryptophan + D-Glyceraldehyde 3-phosphate + H2O (R02722, EC 4.2.1.20). Catalysed by tryptophan synthase alpha chain: CDH04_09505; tryptophan synthase beta chain: trpB (CDH04_09500).

## Threonine biosynthesis, aspartate => homoserine => threonine (module M00018, complete in this genome)
1) L-Aspartate <=> 4-Phospho-L-aspartate. ATP + L-Aspartate <=> ADP + 4-Phospho-L-aspartate (R00480, EC 2.7.2.4). Catalysed by aspartate kinase: CDH04_01405, CDH04_04795; bifunctional aspartokinase / homoserine dehydrogenase 1: CDH04_07980.
2) 4-Phospho-L-aspartate <=> L-Aspartate 4-semialdehyde. L-Aspartate 4-semialdehyde + Orthophosphate + NADP+ <=> 4-Phospho-L-aspartate + NADPH + H+ (R02291, EC 1.2.1.11). Catalysed by aspartate-semialdehyde dehydrogenase: asd (CDH04_01410).
3) L-Aspartate 4-semialdehyde <=> L-Homoserine. L-Homoserine + NAD+ <=> L-Aspartate 4-semialdehyde + NADH + H+ (R01773, EC 1.1.1.3). Catalysed by bifunctional aspartokinase / homoserine dehydrogenase 1: CDH04_07980. Alternatively: L-Homoserine + NADP+ <=> L-Aspartate 4-semialdehyde + NADPH + H+ (R01775, EC 1.1.1.3). Catalysed by bifunctional aspartokinase / homoserine dehydrogenase 1: CDH04_07980.
4) L-Homoserine <=> O-Phospho-L-homoserine. ATP + L-Homoserine <=> ADP + O-Phospho-L-homoserine (R01771, EC 2.7.1.39). Catalysed by homoserine kinase: CDH04_07975.
5) O-Phospho-L-homoserine <=> L-Threonine. O-Phospho-L-homoserine + H2O <=> L-Threonine + Orthophosphate (R01466, EC 4.2.3.1). Catalysed by threonine synthase: thrC (CDH04_00105), CDH04_07970.

## Pyrimidine deoxyribonucleotide biosynthesis, UDP => dTTP (module M00938, complete in this genome)
1) UDP <=> dUDP. Reaction R02018 (CDH04_05675, CDH04_05685), as in step 7 of module M00053.
2) dUDP <=> dUTP. Reaction R02331 (CDH04_02010), as in step 8 of module M00053.
3) dUTP <=> dUMP. dUTP + H2O <=> dUMP + Diphosphate (R02100, EC 3.6.1.23). Catalysed by dUTP diphosphatase: CDH04_01025.
4) dUMP <=> dTMP. dUMP + 5,10-Methylenetetrahydrofolate <=> Dihydrofolate + dTMP (R02101, EC 2.1.1.45). Catalysed by thymidylate synthase: CDH04_04215.
5) dTMP <=> dTDP. ATP + dTMP <=> ADP + dTDP (R02094, EC 2.7.4.9). Catalysed by dTMP kinase: CDH04_08530.
6) dTDP <=> dTTP. ATP + dTDP <=> ADP + dTTP (R02093, EC 2.7.4.6). Catalysed by nucleoside-diphosphate kinase: CDH04_02010.

## Ornithine-ammonia cycle (module M00978, complete in this genome)
1) Ammonia <=> L-Glutamine. ATP + L-Glutamate + Ammonia <=> ADP + Orthophosphate + L-Glutamine (R00253, EC 6.3.1.2). Catalysed by glutamine synthetase: CDH04_07055, CDH04_08090.
2) L-Glutamine <=> Carbamoyl phosphate. 2 ATP + L-Glutamine + HCO3- + H2O <=> 2 ADP + Orthophosphate + L-Glutamate + Carbamoyl phosphate (R00575, EC 6.3.5.5). Catalysed by carbamoyl-phosphate synthase large subunit: CDH04_01440; carbamoyl-phosphate synthase small subunit: CDH04_01435.
3) Carbamoyl phosphate <=> L-Citrulline. Carbamoyl phosphate + L-Ornithine <=> Orthophosphate + L-Citrulline (R01398, EC 2.1.3.3). Catalysed by ornithine carbamoyltransferase: CDH04_08865.
4) L-Citrulline <=> N-(L-Arginino)succinate. ATP + L-Citrulline + L-Aspartate <=> AMP + Diphosphate + N-(L-Arginino)succinate (R01954, EC 6.3.4.5). Catalysed by argininosuccinate synthase: CDH04_08870.
5) N-(L-Arginino)succinate <=> L-Arginine. N-(L-Arginino)succinate <=> Fumarate + L-Arginine (R01086, EC 4.3.2.1). Catalysed by argininosuccinate lyase: argH (CDH04_08875).
6) L-Arginine <=> CO2 + Ammonia. L-Arginine + 2 H2O <=> L-Ornithine + CO2 + 2 Ammonia (R13308, EC 3.5.3.27). Catalysed by arginine dihydrolase: CDH04_05720.

## Guanine ribonucleotide biosynthesis, IMP => GDP,GTP (module M00050, complete in this genome)
1) IMP <=> Xanthosine 5'-phosphate. IMP + NAD+ + H2O <=> Xanthosine 5'-phosphate + NADH + H+ (R01130, EC 1.1.1.205). Catalysed by IMP dehydrogenase: CDH04_04105.
2) Xanthosine 5'-phosphate <=> GMP. ATP + Xanthosine 5'-phosphate + Ammonia <=> AMP + Diphosphate + GMP (R01230, EC 6.3.5.2). Catalysed by GMP synthase (glutamine-hydrolysing): CDH04_05535. Alternatively: ATP + Xanthosine 5'-phosphate + L-Glutamine + H2O <=> AMP + Diphosphate + GMP + L-Glutamate (R01231, EC 6.3.5.2). Catalysed by GMP synthase (glutamine-hydrolysing): CDH04_05535.
3) GMP <=> GDP. ATP + GMP <=> ADP + GDP (R00332, EC 2.7.4.8). Catalysed by guanylate kinase: CDH04_04685.
4) GDP <=> GTP. ATP + GDP <=> ADP + GTP (R00330, EC 2.7.4.6). Catalysed by nucleoside-diphosphate kinase: CDH04_02010.

## Pyrimidine ribonucleotide biosynthesis, UMP => UDP/UTP,CDP/CTP (module M00052, complete in this genome)
1) UMP <=> UDP. ATP + UMP <=> ADP + UDP (R00158, EC 2.7.4.22). Catalysed by uridylate kinase: CDH04_01005.
2) UDP <=> UTP. ATP + UDP <=> ADP + UTP (R00156, EC 2.7.4.6). Catalysed by nucleoside-diphosphate kinase: CDH04_02010.
3) UTP <=> CTP. ATP + UTP + Ammonia <=> ADP + Orthophosphate + CTP (R00571, EC 6.3.4.2). Catalysed by CTP synthase: pyrG (CDH04_02005). Alternatively: ATP + UTP + L-Glutamine + H2O <=> ADP + Orthophosphate + CTP + L-Glutamate (R00573, EC 6.3.4.2). Catalysed by CTP synthase: pyrG.
4) CTP <=> CDP. ATP + CDP <=> ADP + CTP (R00570, EC 2.7.4.6). Catalysed by nucleoside-diphosphate kinase: CDH04_02010.

## Glucuronate degradation, glucuronate => pyruvate + glyceraldehyde-3P (module M00061, complete in this genome)
1) D-Glucuronate <=> D-Fructuronate (R01482, EC 5.3.1.12). Catalysed by glucuronate isomerase: CDH04_02155.
2) D-Fructuronate <=> D-Mannonate. D-Mannonate + NAD+ <=> D-Fructuronate + NADH + H+ (R02454, EC 1.1.1.57). Catalysed by fructuronate reductase: CDH04_02135.
3) D-Mannonate <=> 2-Dehydro-3-deoxy-D-gluconate. D-Mannonate <=> 2-Dehydro-3-deoxy-D-gluconate + H2O (R05606, EC 4.2.1.8). Catalysed by mannonate dehydratase: uxuA (CDH04_02140).
4) 2-Dehydro-3-deoxy-D-gluconate <=> 2-Dehydro-3-deoxy-6-phospho-D-gluconate. ATP + 2-Dehydro-3-deoxy-D-gluconate <=> ADP + 2-Dehydro-3-deoxy-6-phospho-D-gluconate (R01541, EC 2.7.1.45). Catalysed by 2-dehydro-3-deoxygluconokinase: CDH04_02145.
5) 2-Dehydro-3-deoxy-6-phospho-D-gluconate <=> Pyruvate + D-Glyceraldehyde 3-phosphate. 2-Dehydro-3-deoxy-6-phospho-D-gluconate <=> D-Glyceraldehyde 3-phosphate + Pyruvate (R05605, EC 4.1.2.14). Catalysed by 2-dehydro-3-deoxyphosphogluconate aldolase / (4S)-4-hydroxy-2-oxoglutarate aldolase: CDH04_02150.

## Coenzyme A biosynthesis, pantothenate => CoA (module M00120, complete in this genome)
1) Pantothenate <=> D-4'-Phosphopantothenate. ATP + Pantothenate <=> ADP + D-4'-Phosphopantothenate (R03018, EC 2.7.1.33). Catalysed by type III pantothenate kinase: CDH04_08560.
2) D-4'-Phosphopantothenate <=> (R)-4'-Phosphopantothenoyl-L-cysteine. CTP + D-4'-Phosphopantothenate + L-Cysteine <=> CMP + Diphosphate + (R)-4'-Phosphopantothenoyl-L-cysteine (R04231, EC 6.3.2.5). Catalysed by phosphopantothenoylcysteine decarboxylase / phosphopantothenate---cysteine ligase: CDH04_05880.
3) (R)-4'-Phosphopantothenoyl-L-cysteine <=> Pantetheine 4'-phosphate. (R)-4'-Phosphopantothenoyl-L-cysteine <=> Pantetheine 4'-phosphate + CO2 (R03269, EC 4.1.1.36). Catalysed by phosphopantothenoylcysteine decarboxylase / phosphopantothenate---cysteine ligase: CDH04_05880.
4) Pantetheine 4'-phosphate <=> Dephospho-CoA. ATP + Pantetheine 4'-phosphate <=> Diphosphate + Dephospho-CoA (R03035, EC 2.7.7.3). Catalysed by pantetheine-phosphate adenylyltransferase: CDH04_03840.
5) Dephospho-CoA <=> CoA. ATP + Dephospho-CoA <=> ADP + CoA (R00130, EC 2.7.1.24). Catalysed by dephospho-CoA kinase: CDH04_03770.

## Biotin biosynthesis, pimeloyl-ACP/CoA => biotin (module M00123, complete in this genome)
1) Pimeloyl-[acyl-carrier protein] <=> 8-Amino-7-oxononanoate. Pimeloyl-[acyl-carrier protein] + L-Alanine <=> 8-Amino-7-oxononanoate + Acyl-carrier protein + CO2 (R10124, EC 2.3.1.47). Catalysed by 8-amino-7-oxononanoate synthase: CDH04_09690.
2) New starting compound: Pimeloyl-CoA <=> 8-Amino-7-oxononanoate. Pimeloyl-CoA + L-Alanine <=> 8-Amino-7-oxononanoate + CoA + CO2 (R03210, EC 2.3.1.47). Catalysed by 8-amino-7-oxononanoate synthase: CDH04_09690.
3) 8-Amino-7-oxononanoate <=> 7,8-Diaminononanoate. S-Adenosyl-L-methionine + 8-Amino-7-oxononanoate <=> S-Adenosyl-4-methylthio-2-oxobutanoate + 7,8-Diaminononanoate (R03231, EC 2.6.1.62). Catalysed by adenosylmethionine---8-amino-7-oxononanoate aminotransferase: bioA (CDH04_09680).
4) 7,8-Diaminononanoate <=> Dethiobiotin. ATP + 7,8-Diaminononanoate + CO2 <=> ADP + Orthophosphate + Dethiobiotin (R03182, EC 6.3.3.3). Catalysed by dethiobiotin synthetase: bioD (CDH04_09700).
5) Dethiobiotin <=> Biotin. Dethiobiotin + Sulfur donor + 2 S-Adenosyl-L-methionine + 2 e- + 2 H+ <=> Biotin + 2 L-Methionine + 2 5'-Deoxyadenosine (R01078, EC 2.8.1.6). Catalysed by biotin synthase: bioB (CDH04_09685).

## Adenine ribonucleotide biosynthesis, IMP => ADP,ATP (module M00049, complete in this genome)
1) IMP <=> N6-(1,2-Dicarboxyethyl)-AMP. GTP + IMP + L-Aspartate <=> GDP + Orthophosphate + N6-(1,2-Dicarboxyethyl)-AMP (R01135, EC 6.3.4.4). Catalysed by adenylosuccinate synthase: CDH04_08940.
2) N6-(1,2-Dicarboxyethyl)-AMP <=> AMP. N6-(1,2-Dicarboxyethyl)-AMP <=> Fumarate + AMP (R01083, EC 4.3.2.2). Catalysed by adenylosuccinate lyase: CDH04_09565.
3) AMP <=> ADP. ATP + AMP <=> 2 ADP (R00127, EC 2.7.4.3). Catalysed by adenylate kinase: CDH04_05960.
4) ADP <=> ATP. ATP + NDP <=> ADP + Nucleoside triphosphate (R00331, EC 2.7.4.6). Catalysed by nucleoside-diphosphate kinase: CDH04_02010.

## CMP-KDO biosynthesis, ribulose-5P => CMP-KDO (module M00063, complete in this genome)
1) D-Ribulose 5-phosphate <=> D-Arabinose 5-phosphate. D-Arabinose 5-phosphate <=> D-Ribulose 5-phosphate (R01530, EC 5.3.1.13). Catalysed by arabinose-5-phosphate isomerase: CDH04_04360.
2) D-Arabinose 5-phosphate <=> 3-Deoxy-D-manno-octulosonate 8-phosphate. 3-Deoxy-D-manno-octulosonate 8-phosphate + Orthophosphate <=> Phosphoenolpyruvate + D-Arabinose 5-phosphate + H2O (R03254, EC 2.5.1.55). Catalysed by 2-dehydro-3-deoxyphosphooctonate aldolase (KDO 8-P synthase): CDH04_06180.
3) 3-Deoxy-D-manno-octulosonate 8-phosphate <=> 3-Deoxy-D-manno-octulosonate. 3-Deoxy-D-manno-octulosonate 8-phosphate + H2O <=> 3-Deoxy-D-manno-octulosonate + Orthophosphate (R03350, EC 3.1.3.45). Catalysed by 3-deoxy-D-manno-octulosonate 8-phosphate phosphatase (KDO 8-P phosphatase): CDH04_05055.
4) 3-Deoxy-D-manno-octulosonate <=> CMP-3-deoxy-D-manno-octulosonate. CTP + 3-Deoxy-D-manno-octulosonate <=> Diphosphate + CMP-3-deoxy-D-manno-octulosonate (R03351, EC 2.7.7.38). Catalysed by 3-deoxy-manno-octulosonate cytidylyltransferase (CMP-KDO synthetase): CDH04_05970.

## Pentose phosphate pathway, non-oxidative phase, fructose-6P => ribose-5P (module M00007, complete in this genome)
1) D-Fructose 6-phosphate + D-Glyceraldehyde 3-phosphate <=> D-Erythrose 4-phosphate + D-Xylulose 5-phosphate (R01067, EC 2.2.1.1). Catalysed by transketolase: tkt (CDH04_07655).
2) D-Erythrose 4-phosphate + D-Fructose 6-phosphate <=> Sedoheptulose 7-phosphate + D-Glyceraldehyde 3-phosphate. Sedoheptulose 7-phosphate + D-Glyceraldehyde 3-phosphate <=> D-Erythrose 4-phosphate + D-Fructose 6-phosphate (R08575, EC 2.2.1.2). Catalysed by transaldolase: CDH04_02935.
3) Sedoheptulose 7-phosphate + D-Glyceraldehyde 3-phosphate <=> D-Ribose 5-phosphate + D-Xylulose 5-phosphate (R01641, EC 2.2.1.1). Catalysed by transketolase: tkt.
4) D-Xylulose 5-phosphate <=> D-Ribulose 5-phosphate. D-Ribulose 5-phosphate <=> D-Xylulose 5-phosphate (R01529, EC 5.1.3.1). Catalysed by ribulose-phosphate 3-epimerase: rpe (CDH04_04365).
5) D-Ribulose 5-phosphate <=> D-Ribose 5-phosphate. Reaction R01056. No gene is listed for this step.

## Glycine cleavage system (module M00621, complete in this genome)
1) Glycine + Lipoylprotein <=> [Protein]-S8-aminomethyldihydrolipoyllysine + CO2 (R03425, EC 1.4.4.2). Catalysed by glycine cleavage system P protein (glycine dehydrogenase) subunit 1: CDH04_03695; glycine cleavage system P protein (glycine dehydrogenase) subunit 2: CDH04_03700.
2) [Protein]-S8-aminomethyldihydrolipoyllysine + Tetrahydrofolate <=> Dihydrolipoylprotein + 5,10-Methylenetetrahydrofolate + Ammonia (R04125, EC 2.1.2.10). Catalysed by glycine cleavage system T protein (aminomethyltransferase): gcvT (CDH04_03685).
3) Dihydrolipoylprotein <=> Lipoylprotein. Dihydrolipoylprotein + NAD+ <=> Lipoylprotein + NADH + H+ (R03815, EC 1.8.1.4). Catalysed by dihydrolipoyl dehydrogenase: lpdA.
4) From the substrate of step 2: Glycine + Tetrahydrofolate <=> Ammonia + 5,10-Methylenetetrahydrofolate. Glycine + Tetrahydrofolate + NAD+ <=> 5,10-Methylenetetrahydrofolate + Ammonia + CO2 + NADH + H+ (R01221, EC 1.4.1.27). Catalysed by glycine cleavage system P protein (glycine dehydrogenase) subunit 1: CDH04_03695; glycine cleavage system P protein (glycine dehydrogenase) subunit 2: CDH04_03700; dihydrolipoyl dehydrogenase: lpdA; glycine cleavage system T protein (aminomethyltransferase): gcvT; glycine cleavage system H protein: gcvH (CDH04_03690), gcvH (CDH04_06825).

## Galactose degradation, Leloir pathway, galactose => alpha-D-glucose-1P (module M00632, complete in this genome)
1) D-Galactose <=> alpha-D-Galactose (R10619, EC 5.1.3.3). Catalysed by aldose 1-epimerase: CDH04_05875.
2) alpha-D-Galactose <=> alpha-D-Galactose 1-phosphate. ATP + alpha-D-Galactose <=> ADP + alpha-D-Galactose 1-phosphate (R01092, EC 2.7.1.6). Catalysed by galactokinase: CDH04_04655.
3) alpha-D-Galactose 1-phosphate + UDP-glucose <=> UDP-alpha-D-galactose + D-Glucose 1-phosphate. UDP-glucose + alpha-D-Galactose 1-phosphate <=> D-Glucose 1-phosphate + UDP-alpha-D-galactose (R00955, EC 2.7.7.12). Catalysed by UDPglucose--hexose-1-phosphate uridylyltransferase: CDH04_04660.
4) UDP-alpha-D-galactose <=> UDP-glucose. UDP-glucose <=> UDP-alpha-D-galactose (R00291, EC 5.1.3.2). Catalysed by UDP-glucose 4-epimerase: galE (CDH04_04375), CDH04_04420.

## Leucine biosynthesis, 2-oxoisovalerate => 2-oxoisocaproate (module M00432, complete in this genome)
1) 3-Methyl-2-oxobutanoic acid + Acetyl-CoA <=> alpha-Isopropylmalate. alpha-Isopropylmalate + CoA <=> Acetyl-CoA + 3-Methyl-2-oxobutanoic acid + H2O (R01213, EC 2.3.3.13). Catalysed by 2-isopropylmalate synthase: CDH04_06055.
2) alpha-Isopropylmalate => (2R,3S)-3-Isopropylmalate. alpha-Isopropylmalate <=> 2-Isopropylmaleate + H2O (R03968, EC 4.2.1.33). Catalysed by 3-isopropylmalate/(R)-2-methylmalate dehydratase large subunit: leuC (CDH04_06050); 3-isopropylmalate/(R)-2-methylmalate dehydratase small subunit: leuD (CDH04_06045). Then: (2R,3S)-3-Isopropylmalate <=> 2-Isopropylmaleate + H2O (R04001, EC 4.2.1.33). Catalysed by 3-isopropylmalate/(R)-2-methylmalate dehydratase large subunit: leuC; 3-isopropylmalate/(R)-2-methylmalate dehydratase small subunit: leuD.
3) (2R,3S)-3-Isopropylmalate <=> 4-Methyl-2-oxopentanoate. (2R,3S)-3-Isopropylmalate + NAD+ <=> (2S)-2-Isopropyl-3-oxosuccinate + NADH + H+ (R04426, EC 1.1.1.85). Catalysed by 3-isopropylmalate dehydrogenase: leuB (CDH04_06040). Then: 4-Methyl-2-oxopentanoate + CO2 <=> (2S)-2-Isopropyl-3-oxosuccinate (R01652). Non-enzymatic.

## Fatty acid biosynthesis, initiation (module M00082, complete in this genome)
1) Acetyl-CoA <=> Malonyl-CoA. ATP + Acetyl-CoA + HCO3- <=> ADP + Orthophosphate + Malonyl-CoA (R00742, EC 6.4.1.2). Catalysed by acetyl-CoA carboxylase, biotin carboxylase subunit: accC (CDH04_06755); acetyl-CoA carboxylase carboxyl transferase subunit alpha: CDH04_03715; acetyl-CoA carboxylase carboxyl transferase subunit beta: CDH04_02015; acetyl-CoA carboxylase biotin carboxyl carrier protein: accB (CDH04_06750).
2) Malonyl-CoA <=> Malonyl-[acyl-carrier protein]. Malonyl-CoA + Acyl-carrier protein <=> CoA + Malonyl-[acyl-carrier protein] (R01626, EC 2.3.1.39). Catalysed by [acyl-carrier-protein] S-malonyltransferase: fabD (CDH04_07680).
3) From the substrate of step 1: Acetyl-CoA <=> Acetyl-[acyl-carrier protein]. Reaction R01624. No gene is listed for this step.
4) Acetyl-[acyl-carrier protein] + Malonyl-[acyl-carrier protein] <=> Acetoacetyl-[acp]. Reaction R04355 (fabF), as in step 1 of module M00083.
Alternative to steps 3-4: Acetyl-CoA + Malonyl-[acyl-carrier protein] <=> Acetoacetyl-[acp]. Acetyl-CoA + Malonyl-[acyl-carrier protein] <=> Acetoacetyl-[acp] + CoA + CO2 (R10707, EC 2.3.1.180). Catalysed by 3-oxoacyl-[acyl-carrier-protein] synthase III: CDH04_07675.

## dTDP-L-Rha biosynthesis, Glc-1P => dTDP-L-Rha (module M00793, complete in this genome)
1) D-Glucose 1-phosphate <=> dTDP-glucose. dTTP + D-Glucose 1-phosphate <=> Diphosphate + dTDP-glucose (R02328, EC 2.7.7.24). Catalysed by glucose-1-phosphate thymidylyltransferase: rfbA (CDH04_02695).
2) dTDP-glucose <=> dTDP-4-oxo-6-deoxy-D-glucose. dTDP-glucose <=> dTDP-4-oxo-6-deoxy-D-glucose + H2O (R06513, EC 4.2.1.46). Catalysed by dTDP-glucose 4,6-dehydratase: rfbB (CDH04_02710).
3) dTDP-4-oxo-6-deoxy-D-glucose <=> dTDP-4-dehydro-beta-L-rhamnose (R06514, EC 5.1.3.13). Catalysed by dTDP-4-dehydrorhamnose 3,5-epimerase: rfbC (CDH04_02700).
4) dTDP-4-dehydro-beta-L-rhamnose <=> dTDP-L-rhamnose. dTDP-L-rhamnose + NADP+ <=> dTDP-4-dehydro-beta-L-rhamnose + NADPH + H+ (R02777, EC 1.1.1.133). Catalysed by dTDP-4-dehydrorhamnose reductase: rfbD (CDH04_02705).

## Glycogen biosynthesis, glucose-1P => glycogen/starch (module M00854, complete in this genome)
1) D-Glucose 1-phosphate <=> UDP-glucose. UTP + D-Glucose 1-phosphate <=> Diphosphate + UDP-glucose (R00289, EC 2.7.7.9). Catalysed by UTP--glucose-1-phosphate uridylyltransferase: galU (CDH04_03190).
2) UDP-glucose <=> Amylose. Reaction R00292. No gene is listed for this step.
3) From the substrate of step 1: D-Glucose 1-phosphate <=> ADP-glucose. ATP + D-Glucose 1-phosphate <=> Diphosphate + ADP-glucose (R00948, EC 2.7.7.27). Catalysed by glucose-1-phosphate adenylyltransferase: glgC (CDH04_05015).
4) ADP-glucose <=> Amylose. ADP-glucose + Amylose <=> ADP + Amylose (R02421, EC 2.4.1.21). Catalysed by starch synthase: CDH04_05020.
5) Amylose <=> Starch (R02110, EC 2.4.1.18). Catalysed by 1,4-alpha-glucan branching enzyme: CDH04_05005.

## Lipoic acid biosynthesis, plants and bacteria, octanoyl-ACP => dihydrolipoyl-E2/H (module M00881, complete in this genome)
1) Octanoyl-[acp] <=> [Lipoyl-carrier protein E2]-N6-octanoyl-L-lysine. Octanoyl-[acp] + Lipoyl-carrier protein E2 <=> [Lipoyl-carrier protein E2]-N6-octanoyl-L-lysine + Acyl-carrier protein (R12427, EC 2.3.1.181). Catalysed by lipoyl(octanoyl) transferase: CDH04_05035.
2) [Lipoyl-carrier protein E2]-N6-octanoyl-L-lysine <=> Enzyme N6-(dihydrolipoyl)lysine. [Lipoyl-carrier protein E2]-N6-octanoyl-L-lysine + [Fe-S] cluster scaffold protein carrying a [4Fe-4S]2+ cluster + 2 S-Adenosyl-L-methionine + 2 Reduced [2Fe-2S] ferredoxin + 8 H+ <=> Enzyme N6-(dihydrolipoyl)lysine + [Fe-S] cluster scaffold protein + 2 Hydrogen sulfide + 4 Fe2+ + 2 L-Methionine + 2 5'-Deoxyadenosine + 2 Oxidized [2Fe-2S] ferredoxin (R12423, EC 2.8.1.8). Catalysed by lipoyl synthase: lipA (CDH04_06340).
3) From the substrate of step 1: Octanoyl-[acp] <=> [Glycine cleavage system H]-N6-octanoyl-L-lysine. Octanoyl-[acp] + Glycine cleavage system H <=> [Glycine cleavage system H]-N6-octanoyl-L-lysine + Acyl-carrier protein (R12428, EC 2.3.1.181). Catalysed by lipoyl(octanoyl) transferase: CDH04_05035.
4) [Glycine cleavage system H]-N6-octanoyl-L-lysine <=> Dihydrolipoylprotein. [Glycine cleavage system H]-N6-octanoyl-L-lysine + [Fe-S] cluster scaffold protein carrying a [4Fe-4S]2+ cluster + 2 S-Adenosyl-L-methionine + 2 Reduced [2Fe-2S] ferredoxin + 8 H+ <=> Dihydrolipoylprotein + [Fe-S] cluster scaffold protein + 2 Hydrogen sulfide + 4 Fe2+ + 2 L-Methionine + 2 5'-Deoxyadenosine + 2 Oxidized [2Fe-2S] ferredoxin (R12424, EC 2.8.1.8). Catalysed by lipoyl synthase: lipA.

## Serine biosynthesis, glycerate-3P => serine (module M00020, complete in this genome)
1) 3-Phospho-D-glycerate <=> 3-Phosphonooxypyruvate. 3-Phospho-D-glycerate + NAD+ <=> 3-Phosphonooxypyruvate + NADH + H+ (R01513, EC 1.1.1.95). Catalysed by D-3-phosphoglycerate dehydrogenase / 2-oxoglutarate reductase: CDH04_04210.
2) 3-Phosphonooxypyruvate <=> O-Phospho-L-serine. O-Phospho-L-serine + 2-Oxoglutarate <=> 3-Phosphonooxypyruvate + L-Glutamate (R04173, EC 2.6.1.52). Catalysed by phosphoserine aminotransferase: CDH04_05540.
3) O-Phospho-L-serine <=> L-Serine. O-Phospho-L-serine + H2O <=> L-Serine + Orthophosphate (R00582, EC 3.1.3.3). Catalysed by phosphoserine phosphatase: CDH04_06625.

## UDP-Glc biosynthesis, Glc => UDP-Glc (module M00549, complete in this genome)
1) alpha-D-Glucose <=> alpha-D-Glucose 6-phosphate. ATP + alpha-D-Glucose <=> ADP + alpha-D-Glucose 6-phosphate (R01786, EC 2.7.1.2). Catalysed by glucokinase: glk (CDH04_01805); glucokinase: CDH04_06150.
2) alpha-D-Glucose 6-phosphate <=> D-Glucose 1-phosphate. D-Glucose 1-phosphate <=> alpha-D-Glucose 6-phosphate (R00959, EC 5.4.2.2). Catalysed by phosphoglucomutase: CDH04_05010.
3) D-Glucose 1-phosphate <=> UDP-glucose. Reaction R00289 (galU), as in step 1 of module M00854.

## Betaine biosynthesis, choline => betaine (module M00555, complete in this genome)
1) Choline <=> Betaine aldehyde. Choline + Acceptor <=> Betaine aldehyde + Reduced acceptor (R01025, EC 1.1.99.1). Catalysed by choline dehydrogenase: betA (CDH04_02120).
2) Betaine aldehyde <=> Betaine. Betaine aldehyde + NAD+ + H2O <=> Betaine + NADH + 2 H+ (R02565, EC 1.2.1.8). Catalysed by betaine-aldehyde dehydrogenase: CDH04_02115. Alternatively: Betaine aldehyde + NADP+ + H2O <=> Betaine + NADPH + 2 H+ (R02566, EC 1.2.1.8). Catalysed by betaine-aldehyde dehydrogenase: CDH04_02115.

## Phosphatidylethanolamine (PE) biosynthesis, PA => PS => PE (module M00093, complete in this genome)
1) Phosphatidate <=> CDP-diacylglycerol. CTP + Phosphatidate <=> Diphosphate + CDP-diacylglycerol (R01799, EC 2.7.7.41). Catalysed by phosphatidate cytidylyltransferase: CDH04_01020.
2) CDP-diacylglycerol <=> Phosphatidylserine. CDP-diacylglycerol + L-Serine <=> CMP + Phosphatidylserine (R01800, EC 2.7.8.8). Catalysed by CDP-diacylglycerol---serine O-phosphatidyltransferase: CDH04_01710.
3) Phosphatidylserine <=> Phosphatidylethanolamine. Phosphatidylserine <=> Phosphatidylethanolamine + CO2 (R02055, EC 4.1.1.65). Catalysed by phosphatidylserine decarboxylase: psd (CDH04_02405).

## GDP-Man biosynthesis, Fru-6P => GDP-Man (module M01000, complete in this genome)
1) D-Fructose 6-phosphate <=> D-Mannose 6-phosphate. D-Mannose 6-phosphate <=> D-Fructose 6-phosphate (R00772, EC 5.3.1.8). Catalysed by mannose-6-phosphate isomerase: CDH04_03560.
2) D-Mannose 6-phosphate <=> D-Mannose 1-phosphate (R01818, EC 5.4.2.8). Catalysed by phosphomannomutase: CDH04_02805.
3) D-Mannose 1-phosphate <=> GDP-mannose. GTP + D-Mannose 1-phosphate <=> Diphosphate + GDP-mannose (R00885, EC 2.7.7.13). Catalysed by mannose-1-phosphate guanylyltransferase: CDH04_02680.

## Cysteine biosynthesis, serine => cysteine (module M00021, complete in this genome)
1) L-Serine <=> O-Acetyl-L-serine. L-Serine + Acetyl-CoA <=> O-Acetyl-L-serine + CoA (R00586, EC 2.3.1.30). Catalysed by serine O-acetyltransferase: CDH04_03955, CDH04_09385.
2) O-Acetyl-L-serine + Hydrogen sulfide <=> L-Cysteine. O-Acetyl-L-serine + Hydrogen sulfide <=> L-Cysteine + Acetate (R00897, EC 2.5.1.47). Catalysed by cysteine synthase: cysK (CDH04_03950).

## Glutathione biosynthesis, glutamate => glutathione (module M00118, complete in this genome)
1) L-Glutamate <=> gamma-L-Glutamyl-L-cysteine. ATP + L-Glutamate + L-Cysteine <=> ADP + Orthophosphate + gamma-L-Glutamyl-L-cysteine (R00894, EC 6.3.2.2). Catalysed by glutamate---cysteine ligase: gshA (CDH04_02040).
2) gamma-L-Glutamyl-L-cysteine <=> Glutathione. ATP + gamma-L-Glutamyl-L-cysteine + Glycine <=> ADP + Orthophosphate + Glutathione (R00497, EC 6.3.2.3). Catalysed by glutathione synthase: CDH04_04905.

## Phosphate acetyltransferase-acetate kinase pathway, acetyl-CoA => acetate (module M00579, complete in this genome)
1) Acetyl-CoA <=> Acetyl phosphate. Acetyl-CoA + Orthophosphate <=> CoA + Acetyl phosphate (R00230, EC 2.3.1.8). Catalysed by phosphate acetyltransferase: CDH04_09090.
2) Acetyl phosphate <=> Acetate. ATP + Acetate <=> ADP + Acetyl phosphate (R00315, EC 2.7.2.1). Catalysed by acetate kinase: CDH04_09095.

## Glycogen degradation, glycogen => glucose-6P (module M00855, complete in this genome)
1) Starch <=> D-Glucose 1-phosphate. Starch + Orthophosphate <=> Amylose + D-Glucose 1-phosphate (R02111, EC 2.4.1.1). Catalysed by glycogen phosphorylase: CDH04_05025; 4-alpha-glucanotransferase: malQ (CDH04_05030); pullulanase: pulA (CDH04_05000).
2) D-Glucose 1-phosphate <=> D-Glucose 6-phosphate (R08639, EC 5.4.2.2). Catalysed by phosphoglucomutase: CDH04_05010.

## Proline degradation, proline => glutamate (module M00970, complete in this genome)
1) L-Proline <=> (S)-1-Pyrroline-5-carboxylate. L-Proline + Quinone <=> (S)-1-Pyrroline-5-carboxylate + Hydroquinone (R01253, EC 1.5.5.2). Catalysed by RHH-type transcriptional regulator, proline utilization regulon repressor / proline dehydrogenase / delta 1-pyrroline-5-carboxylate dehydrogenase: CDH04_05895.
2) (S)-1-Pyrroline-5-carboxylate <=> L-Glutamate 5-semialdehyde. L-Glutamate 5-semialdehyde <=> (S)-1-Pyrroline-5-carboxylate + H2O (R03314). Non-enzymatic.
3) L-Glutamate 5-semialdehyde <=> L-Glutamate. L-Glutamate 5-semialdehyde + NADP+ + H2O <=> L-Glutamate + NADPH + H+ (R13148, EC 1.2.1.88). Catalysed by RHH-type transcriptional regulator, proline utilization regulon repressor / proline dehydrogenase / delta 1-pyrroline-5-carboxylate dehydrogenase: CDH04_05895.

## GDP-L-Fuc biosynthesis, GDP-Man => GDP-L-Fuc (module M01016, complete in this genome)
1) GDP-mannose <=> GDP-4-dehydro-6-deoxy-D-mannose. GDP-mannose <=> GDP-4-dehydro-6-deoxy-D-mannose + H2O (R00888, EC 4.2.1.47). Catalysed by GDPmannose 4,6-dehydratase: gmd (CDH04_02685).
2) GDP-4-dehydro-6-deoxy-D-mannose <=> GDP-L-fucose. GDP-L-fucose + NADP+ <=> GDP-4-dehydro-6-deoxy-D-mannose + NADPH + H+ (R05692, EC 1.1.1.271). Catalysed by GDP-L-fucose synthase: CDH04_02690.

## beta-Oxidation (module M00087, partly present)
1) Palmitoyl-CoA <=> trans-Hexadec-2-enoyl-CoA. Palmitoyl-CoA + FAD <=> trans-Hexadec-2-enoyl-CoA + FADH2 (R01279, EC 1.3.99.-). Catalysed by acyl-CoA dehydrogenase: fadE (CDH04_02635).
2) trans-Hexadec-2-enoyl-CoA <=> (S)-3-Hydroxyhexadecanoyl-CoA. Reaction R04738. No gene is listed for this step.
3) (S)-3-Hydroxyhexadecanoyl-CoA <=> 3-Oxopalmitoyl-CoA. (S)-3-Hydroxyhexadecanoyl-CoA + NAD+ <=> 3-Oxopalmitoyl-CoA + NADH + H+ (R04737, EC 1.1.1.35). Catalysed by 3-hydroxyacyl-CoA dehydrogenase: CDH04_02630.
4) 3-Oxopalmitoyl-CoA <=> Tetradecanoyl-CoA + Acetyl-CoA. Tetradecanoyl-CoA + Acetyl-CoA <=> CoA + 3-Oxopalmitoyl-CoA (R03991, EC 2.3.1.16). Catalysed by acetyl-CoA acyltransferase: CDH04_02625.
5) Tetradecanoyl-CoA <=> trans-Tetradec-2-enoyl-CoA. Tetradecanoyl-CoA + FAD <=> trans-Tetradec-2-enoyl-CoA + FADH2 (R03990, EC 1.3.99.-). Catalysed by acyl-CoA dehydrogenase: fadE.
6) trans-Tetradec-2-enoyl-CoA <=> (S)-3-Hydroxytetradecanoyl-CoA. Reaction R04740. No gene is listed for this step.
7) (S)-3-Hydroxytetradecanoyl-CoA <=> 3-Oxotetradecanoyl-CoA. (S)-3-Hydroxytetradecanoyl-CoA + NAD+ <=> 3-Oxotetradecanoyl-CoA + NADH (R04739, EC 1.1.1.35). Catalysed by 3-hydroxyacyl-CoA dehydrogenase: CDH04_02630.
8) 3-Oxotetradecanoyl-CoA <=> Lauroyl-CoA + Acetyl-CoA. Lauroyl-CoA + Acetyl-CoA <=> CoA + 3-Oxotetradecanoyl-CoA (R03858, EC 2.3.1.16). Catalysed by acetyl-CoA acyltransferase: CDH04_02625.
